Cardiolipin Biosynthesis CL(20:5(5Z,8Z,11Z,14Z,17Z)/20:2(11Z,14Z)/22:5(7Z,10Z,13Z,16Z,19Z)/22:5(7Z,10Z,13Z,16Z,19Z)) (SMP0713497)

Organism: Rattus norvegicus
Category: Metabolite Pathway / Metabolic

Summary:
Cardiolipin (CL) is an important component of the inner mitochondrial membrane where it constitutes about 20% of the total lipid composition. It is essential for the optimal function of numerous enzymes that are involved in mitochondrial energy metabolism (Wikipedia). Cardiolipin biosynthesis occurs mainly in the mitochondria, but there also exists an alternative synthesis route for CDP-diacylglycerol that takes place in the endoplasmic reticulum. This second route may supplement this pathway. All membrane-localized enzymes are coloured dark green in the image. First, dihydroxyacetone phosphate (or glycerone phosphate) from glycolysis is used by the cytosolic enzyme glycerol-3-phosphate dehydrogenase [NAD(+)] to synthesize sn-glycerol 3-phosphate. Second, the mitochondrial outer membrane enzyme glycerol-3-phosphate acyltransferase esterifies an acyl-group to the sn-1 position of sn-glycerol 3-phosphate to form 1-acyl-sn-glycerol 3-phosphate (lysophosphatidic acid or LPA). Third, the enzyme 1-acyl-sn-glycerol-3-phosphate acyltransferase converts LPA into phosphatidic acid (PA or 1,2-diacyl-sn-glycerol 3-phosphate) by esterifying an acyl-group to the sn-2 position of the glycerol backbone. PA is then transferred to the inner mitochondrial membrane to continue cardiolipin synthesis. Fourth, magnesium-dependent phosphatidate cytidylyltransferase catalyzes the conversion of PA into CDP-diacylglycerol. Fifth, CDP-diacylglycerol--glycerol-3-phosphate 3-phosphatidyltransferase synthesizes phosphatidylglycerophosphate (PGP). Sixth, phosphatidylglycerophosphatase and protein-tyrosine phosphatase dephosphorylates PGP to form phosphatidylglycerol (PG). Last, cardiolipin synthase catalyzes the synthesis of cardiolipin by transferring a phosphatidyl group from a second CDP-diacylglycerol to PG. It requires a divalent metal cation cofactor.

References:
PMID 15057822, PMID 22673903, PMID 15489334, PMID 15632090